CL_bin_20_pep (JianfengLiu1/Biohydrogen_GEMs_iMeta): Folate Metabolism
Organism: an organism or community that the file does not name
4 reactions and 2 genes.
The model file names no subsystems; reactions are grouped by the subsystem or pathway that their identifiers have in BiGG, VMH, KEGG or MetaCyc, so a group may be only a fragment of its pathway.

reaction | equation | compartment | EC | gene rule | PMID
FOLR2: Folate reductase | Folate + NADPH + H+ → 7,8-Dihydrofolate + NADP+ | cytosol | 1.5.1.3 | - | -
MTHFD2i: Methylenetetrahydrofolate dehydrogenase  NAD | 5,10-Methylenetetrahydrofolate + NAD+ → 5,10-Methenyltetrahydrofolate + NADH | cytosol | 1.5.1.15 | CL_bin_20_GM001651 | -
MTHFC: Methenyltetrahydrofolate cyclohydrolase | H2O + 5,10-Methenyltetrahydrofolate ⇌ 10-Formyltetrahydrofolate + H+ | cytosol | 1.5.1.15, 3.5.4.9 | CL_bin_20_GM001651 | -
MTHFR3: 5 10 methylenetetrahydrofolatereductase  NADPH | 2 H+ + 5,10-Methylenetetrahydrofolate + NADPH → 5-Methyltetrahydrofolate + NADP+ | cytosol | 1.5.1.20 | CL_bin_20_GM001647 | -

Genes: CL_bin_20_GM001651, CL_bin_20_GM001647